Gut microbiome atlas model msp_0212: Transport
Organism: Dialister invisus (metagenomic species pangenome msp_0212)
140 reactions.
The model file names no subsystems; reactions are grouped by the subsystem or pathway that their identifiers have in BiGG, VMH, KEGG or MetaCyc, so a group may be only a fragment of its pathway.

- Cl- [boundary] <-> Cl- [cytosol]. t_Cl, no gene assigned.
- Sulfate [boundary] <-> Sulfate [cytosol]. t_Sulfate, no gene assigned.
- Cu2+ [boundary] <-> Cu2+ [cytosol]. t_Cu2+, no gene assigned.
- Mg [boundary] <-> Mg [cytosol]. t_Mg, no gene assigned.
- Ca2+ [boundary] <-> Ca2+ [cytosol]. t_Ca2+, no gene assigned.
- NH3 [boundary] <-> NH3 [cytosol]. t_NH3, no gene assigned.
- H2O [boundary] <-> H2O [cytosol]. t_H2O, no gene assigned.
- Biomass [boundary] <-> Biomass [cytosol]. t_Biomass, no gene assigned.
- D-Lactate [boundary] <-> D-Lactate [cytosol]. t_D-Lactate, no gene assigned.
- Ethanol [boundary] <-> Ethanol [cytosol]. t_Ethanol, no gene assigned.
- Formate [boundary] <-> Formate [cytosol]. t_Formate, no gene assigned.
- H2 [boundary] <-> H2 [cytosol]. t_H2, no gene assigned.
- L-Lactate [boundary] <-> L-Lactate [cytosol]. t_L-Lactate, no gene assigned.
- Nitrite [boundary] <-> Nitrite [cytosol]. t_Nitrite, no gene assigned.
- Phosphate [boundary] <-> Phosphate [cytosol]. t_Phosphate, no gene assigned.
- O2 [boundary] <-> O2 [cytosol]. t_O2, no gene assigned.
- D-Glucose [boundary] <-> D-Glucose [cytosol]. t_D-Glucose, no gene assigned.
- CO2 [boundary] <-> CO2 [cytosol]. t_CO2, no gene assigned.
- Acetate [boundary] <-> Acetate [cytosol]. t_Acetate, no gene assigned.
- Succinate [boundary] <-> Succinate [cytosol]. t_Succinate, no gene assigned.
- (S,S)-2,3-Butanediol [boundary] <-> (S,S)-2,3-Butanediol [cytosol]. t_(S,S)-2,3-Butanediol, no gene assigned.
- H2S [boundary] <-> H2S [cytosol]. t_H2S, no gene assigned.
- Fe2+ [boundary] <-> Fe2+ [cytosol]. t_Fe2, no gene assigned.
- fe3 [boundary] <-> fe3 [cytosol]. t_fe3, no gene assigned.
- Acetaldehyde [boundary] <-> Acetaldehyde [cytosol]. t_Acetaldehyde, no gene assigned.
- Adenosine [boundary] <-> Adenosine [cytosol]. t_Adenosine, no gene assigned.
- Allantoin [boundary] <-> Allantoin [cytosol]. t_Allantoin, no gene assigned.
- AMP [boundary] <-> AMP [cytosol]. t_AMP, no gene assigned.
- BIOT [boundary] <-> BIOT [cytosol]. t_BIOT, no gene assigned.
- Cytidine [boundary] <-> Cytidine [cytosol]. t_Cytidine, no gene assigned.
- Cytosine [boundary] <-> Cytosine [cytosol]. t_Cytosine, no gene assigned.
- D-Alanine [boundary] <-> D-Alanine [cytosol]. t_DAlanine, no gene assigned.
- Deoxyadenosine [boundary] <-> Deoxyadenosine [cytosol]. t_Deoxyadenosine, no gene assigned.
- Deoxycytidine [boundary] <-> Deoxycytidine [cytosol]. t_Deoxycytidine, no gene assigned.
- Deoxyguanosine [boundary] <-> Deoxyguanosine [cytosol]. t_Deoxyguanosine, no gene assigned.
- Deoxyinosine [boundary] <-> Deoxyinosine [cytosol]. t_Deoxyinosine, no gene assigned.
- Deoxyuridine [boundary] <-> Deoxyuridine [cytosol]. t_Deoxyuridine, no gene assigned.
- D-Ribose [boundary] <-> D-Ribose [cytosol]. t_DRibose, no gene assigned.
- Glycerol [boundary] <-> Glycerol [cytosol]. t_Glycerol, no gene assigned.
- GSH [boundary] <-> GSH [cytosol]. t_GSH, no gene assigned.
- Guanine [boundary] <-> Guanine [cytosol]. t_Guanine, no gene assigned.
- H2S2O3 [boundary] <-> H2S2O3 [cytosol]. t_H2S2O3, no gene assigned.
- Heme [boundary] <-> Heme [cytosol]. t_Heme, no gene assigned.
- Homocysteine [boundary] <-> Homocysteine [cytosol]. t_Homocysteine, no gene assigned.
- HYXN [boundary] <-> HYXN [cytosol]. t_HYXN, no gene assigned.
- Inosine [boundary] <-> Inosine [cytosol]. t_Inosine, no gene assigned.
- LACT [boundary] <-> LACT [cytosol]. t_LACT, no gene assigned.
- L-Alanine [boundary] <-> L-Alanine [cytosol]. t_LAlanine, no gene assigned.
- L-Arginine [boundary] <-> L-Arginine [cytosol]. t_LArginine, no gene assigned.
- L-Asparagine [boundary] <-> L-Asparagine [cytosol]. t_LAsparagine, no gene assigned.
- L-Aspartate [boundary] <-> L-Aspartate [cytosol]. t_LAspartate, no gene assigned.
- L-Cysteine [boundary] <-> L-Cysteine [cytosol]. t_LCysteine, no gene assigned.
- L-Glutamate [boundary] <-> L-Glutamate [cytosol]. t_LGlutamate, no gene assigned.
- L-Glutamine [boundary] <-> L-Glutamine [cytosol]. t_LGlutamine, no gene assigned.
- L-Histidine [boundary] <-> L-Histidine [cytosol]. t_LHistidine, no gene assigned.
- L-Inositol [boundary] <-> L-Inositol [cytosol]. t_LInositol, no gene assigned.
- L-Isoleucine [boundary] <-> L-Isoleucine [cytosol]. t_LIsoleucine, no gene assigned.
- L-Leucine [boundary] <-> L-Leucine [cytosol]. t_LLeucine, no gene assigned.
- L-Lysine [boundary] <-> L-Lysine [cytosol]. t_LLysine, no gene assigned.
- L-Methionine [boundary] <-> L-Methionine [cytosol]. t_LMethionine, no gene assigned.
- L-Phenylalanine [boundary] <-> L-Phenylalanine [cytosol]. t_LPhenylalanine, no gene assigned.
- L-Threonine [boundary] <-> L-Threonine [cytosol]. t_LThreonine, no gene assigned.
- L-Tryptophan [boundary] <-> L-Tryptophan [cytosol]. t_LTryptophan, no gene assigned.
- L-Tyrosine [boundary] <-> L-Tyrosine [cytosol]. t_LTyrosine, no gene assigned.
- L-Valine [boundary] <-> L-Valine [cytosol]. t_LValine, no gene assigned.
- Maltose [boundary] <-> Maltose [cytosol]. t_Maltose, no gene assigned.
- Niacin [boundary] <-> Niacin [cytosol]. t_Niacin, no gene assigned.
- Ornithine [boundary] <-> Ornithine [cytosol]. t_Ornithine, no gene assigned.
- PPi [boundary] <-> PPi [cytosol]. t_PPi, no gene assigned.
- XAN [boundary] <-> XAN [cytosol]. t_XAN, no gene assigned.
- 5'-Deoxyadenosine [boundary] <-> 5'-Deoxyadenosine [cytosol]. t_5Deoxyadenosine, no gene assigned.
- Acetoacetate [boundary] <-> Acetoacetate [cytosol]. t_Acetoacetate, no gene assigned.
- Calomide [boundary] <-> Calomide [cytosol]. t_Calomide, no gene assigned.
- Cbl [boundary] <-> Cbl [cytosol]. t_Cbl, no gene assigned.
- Cys-Gly [boundary] <-> Cys-Gly [cytosol]. t_CysGly, no gene assigned.
- Dulcose [boundary] <-> Dulcose [cytosol]. t_Dulcose, no gene assigned.
- Glycine [boundary] <-> Glycine [cytosol]. t_Glycine, no gene assigned.
- Glycolaldehyde [boundary] <-> Glycolaldehyde [cytosol]. t_Glycolaldehyde, no gene assigned.
- L-Proline [boundary] <-> L-Proline [cytosol]. t_LProline, no gene assigned.
- Methanol [boundary] <-> Methanol [cytosol]. t_Methanol, no gene assigned.
- N-Acetyl-D-glucosamine [boundary] <-> N-Acetyl-D-glucosamine [cytosol]. t_NAcetylDglucosamine, no gene assigned.
- Putrescine [boundary] <-> Putrescine [cytosol]. t_Putrescine, no gene assigned.
- Pyridoxal [boundary] <-> Pyridoxal [cytosol]. t_Pyridoxal, no gene assigned.
- Riboflavin [boundary] <-> Riboflavin [cytosol]. t_Riboflavin, no gene assigned.
- Spermidine [boundary] <-> Spermidine [cytosol]. t_Spermidine, no gene assigned.
- Thiamin [boundary] <-> Thiamin [cytosol]. t_Thiamin, no gene assigned.
- Thyminose [boundary] <-> Thyminose [cytosol]. t_Thyminose, no gene assigned.
- Uracil [boundary] <-> Uracil [cytosol]. t_Uracil, no gene assigned.
- Uridine [boundary] <-> Uridine [cytosol]. t_Uridine, no gene assigned.
- Mn2+ [boundary] <-> Mn2+ [cytosol]. t_Mn2+, no gene assigned.
- Formaldehyde [boundary] <-> Formaldehyde [cytosol]. t_Formaldehyde, no gene assigned.
- Fumarate [boundary] <-> Fumarate [cytosol]. t_Fumarate, no gene assigned.
- Oxidized glutathione [boundary] <-> Oxidized glutathione [cytosol]. t_Oxidized glutathione, no gene assigned.
- Adenine [boundary] <-> Adenine [cytosol]. t_Adenine, no gene assigned.
- Nicotinamide [boundary] <-> Nicotinamide [cytosol]. t_Nicotinamide, no gene assigned.
- Co2+ [boundary] <-> Co2+ [cytosol]. t_Co2+, no gene assigned.
- D-Glutamate [boundary] <-> D-Glutamate [cytosol]. t_D-Glutamate, no gene assigned.
- Chorismate [boundary] <-> Chorismate [cytosol]. t_Chorismate, no gene assigned.
- Folate [boundary] <-> Folate [cytosol]. t_Folate, no gene assigned.
- N-Acetyl-D-mannosamine [boundary] <-> N-Acetyl-D-mannosamine [cytosol]. t_N-Acetyl-D-mannosamine, no gene assigned.
- Siroheme [boundary] <-> Siroheme [cytosol]. t_Siroheme, no gene assigned.
- Pimelate [boundary] <-> Pimelate [cytosol]. t_Pimelate, no gene assigned.
- Menaquinone 7 [boundary] <-> Menaquinone 7 [cytosol]. t_Menaquinone 7, no gene assigned.
- NADH [cytosol] + 5 H+ [cytosol] + Menaquinone 7 [cytosol] -> NAD [cytosol] + mql7 [cytosol] + 4 H+ [extracellularC]. NADH dehydrogenase (menaquinone-7 & 4 protons) (EC 1.6.5.3), no gene assigned.
- NADH [cytosol] + 3 H+ [cytosol] + Menaquinone 7 [cytosol] -> NAD [cytosol] + mql7 [cytosol] + 2 H+ [extracellularC]. NADH dehydrogenase (Menaquinone 7 & 2 protons), no gene assigned.
- 2-Demethylmenaquinone 8 [boundary] <-> 2-Demethylmenaquinone 8 [cytosol]. t_2-Demethylmenaquinone 8, no gene assigned.
- NADH [cytosol] + 2-Demethylmenaquinone 8 [cytosol] + H+ [extracellularC] -> NAD [cytosol] + 2-Demethylmenaquinol 8 [cytosol]. NADH dehydrogenase (demethylmenaquinone-8 & 3 protons) (periplasm) (EC 1.6.5.3), no gene assigned.
- NADH [cytosol] + 3.8 H+ [cytosol] + 2-Demethylmenaquinone 8 [cytosol] -> NAD [cytosol] + 2-Demethylmenaquinol 8 [cytosol] + 2.8 H+ [extracellularC]. NADH dehydrogenase (demethylmenaquinone-8 & 2.8 protons) (EC 1.6.5.3), no gene assigned.
- Menaquinone 8 [boundary] <-> Menaquinone 8 [cytosol]. t_Menaquinone 8, no gene assigned.
- NADH [cytosol] + 4 H+ [cytosol] + Menaquinone 8 [cytosol] -> NAD [cytosol] + Menaquinol 8 [cytosol] + 3 H+ [extracellularC]. NADH dehydrogenase (menaquinone-8 & 3 protons) (periplasm) (EC 1.6.5.3), no gene assigned.
- NADH [cytosol] + 3 H+ [cytosol] + Menaquinone 8 [cytosol] -> NAD [cytosol] + Menaquinol 8 [cytosol] + 2 H+ [extracellularC]. NADH dehydrogenase (menaquinone-8 & 2 protons) (EC 1.6.5.3), no gene assigned.
- Ubiquinone-8 [boundary] <-> Ubiquinone-8 [cytosol]. t_Ubiquinone-8, no gene assigned.
- 2-Oxobutyrate [boundary] <-> 2-Oxobutyrate [cytosol]. t_2-Oxobutyrate, no gene assigned.
- ABEE [boundary] <-> ABEE [cytosol]. t_ABEE, no gene assigned.
- Neu5Ac [boundary] <-> Neu5Ac [cytosol]. t_Neu5Ac, no gene assigned.
- Glycerol-3-phosphate [boundary] <-> Glycerol-3-phosphate [cytosol]. t_Glycerol-3-phosphate, no gene assigned.
- H+ [boundary] <-> H+ [cytosol]. t_H+, no gene assigned.
- indol [boundary] <-> indol [cytosol]. t_indol, no gene assigned.
- Nicotinamide ribonucleotide [boundary] <-> Nicotinamide ribonucleotide [cytosol]. t_Nicotinamide ribonucleotide, no gene assigned.
- PAN [boundary] <-> PAN [cytosol]. t_PAN, no gene assigned.
- Pyridoxal phosphate [boundary] <-> Pyridoxal phosphate [cytosol]. t_Pyridoxal phosphate, no gene assigned.
- Zn2+ [boundary] <-> Zn2+ [cytosol]. t_Zn2+, no gene assigned.
- 1,2-Diacyl-sn-glycerol dioctadecanoyl [boundary] <-> 1,2-Diacyl-sn-glycerol dioctadecanoyl [cytosol]. t_1,2-Diacyl-sn-glycerol dioctadecanoyl, no gene assigned.
- meso-2,6-Diaminopimelate [boundary] <-> meso-2,6-Diaminopimelate [cytosol]. t_meso-2,6-Diaminopimelate, no gene assigned.
- L-Serine [boundary] <-> L-Serine [cytosol]. t_L-Serine, no gene assigned.
- D-Fructose [boundary] <-> D-Fructose [cytosol]. t_D-Fructose, no gene assigned.
- beta D-Galactose [boundary] <-> beta D-Galactose [cytosol]. t_beta D-Galactose, no gene assigned.
- L-Fucose [boundary] <-> L-Fucose [cytosol]. t_L-Fucose, no gene assigned.
- Starch [boundary] <-> Starch [cytosol]. t_Starch, no gene assigned.
- octanoate [boundary] <-> octanoate [cytosol]. t_octanoate, no gene assigned.
- Amylose [boundary] <-> Amylose [cytosol]. t_Amylose, no gene assigned.
- Isovaleric acid [boundary] <-> Isovaleric acid [cytosol]. t_Isovaleric_acid, no gene assigned.
- H2O2 [boundary] <-> H2O2 [cytosol]. t_H2O2, no gene assigned.
- NADH [cytosol] + 4 H+ [cytosol] + Ubiquinone-8 [cytosol] -> NAD [cytosol] + Ubiquinol-8 [cytosol] + 3 H+ [extracellularC]. NADH dehydrogenase (ubiquinone-8 & 3 protons) (periplasm) (EC 1.6.5.3), no gene assigned.
- QH2 [cytosol] -> Q [cytosol] + 2 H+ [extracellularC]. NADH:ubiquinone oxidoreductase (EC 1.6.5.3, 1.6.99.3), no gene assigned.
- NADH [cytosol] + 5 H+ [cytosol] + Ubiquinone-8 [cytosol] -> NAD [cytosol] + Ubiquinol-8 [cytosol] + 4 H+ [extracellularC]. NADH dehydrogenase (ubiquinone-8 & 4 protons) (EC 1.6.5.3), no gene assigned.
- NADH [cytosol] + 5 H+ [cytosol] + methylmenaquinone 7 [cytosol] -> NAD [cytosol] + methymenaquinol 7 [cytosol] + 4 H+ [extracellularC]. NADH dehydrogenase (methylmenaquinone-7 & 4 protons) (EC 1.6.5.3), no gene assigned.
- NADH [cytosol] + 4.5 H+ [cytosol] + Ubiquinone-8 [cytosol] -> NAD [cytosol] + Ubiquinol-8 [cytosol] + 3.5 H+ [extracellularC]. NADH dehydrogenase (ubiquinone-8 & 3.5 protons) (EC 1.6.5.3), no gene assigned.
- Sulfite [boundary] <-> Sulfite [cytosol]. t_Sulfite, no gene assigned.
- N2 [boundary] <-> N2 [cytosol]. t_Nitrogen, no gene assigned.